Ubiquinone and other terpenoid-quinone biosynthesis in Staphylococcus aureus M0943
Subsystem of AGORA2 Staphylococcus aureus M0943, a genome-scale metabolic model of Staphylococcus aureus M0943, version 2.01. It holds 24 reactions and 12 genes.

reaction | equation | compartment | EC | gene rule | PMID
Hydroxybenzoate octaprenyltransferase | 4-hydroxybenzoate + all-trans-Octaprenyl diphosphate => 3-Octaprenyl-4-hydroxybenzoate + Diphosphate | cytosol | 2.5.1.39 | - | -
Octaprenyl-hydroxybenzoate decarboxylase | 3-Octaprenyl-4-hydroxybenzoate + H+ => 2-Octaprenylphenol + CO2 | cytosol | 4.1.1.- | - | -
2-Octaprenylphenol hydroxylase (anaerobic) | 2-Octaprenylphenol + 2 ATP + 3 H2O + NAD+ => 2-Octaprenyl-6-hydroxyphenol + 2 ADP + 3 H+ + NADH + 2 phosphate | cytosol | - | - | -
2-octaprenyl-6-hydroxyphenol methylase | 2-Octaprenyl-6-hydroxyphenol + S-Adenosyl-L-methionine => 2-Octaprenyl-6-methoxyphenol + S-Adenosyl-L-homocysteine + H+ | cytosol | 2.1.1.222, 2.1.1.64 | - | -
2-octaprenyl-6-methoxyphenol hydroxylase (anaerobic) | 2-Octaprenyl-6-methoxyphenol + 2 ATP + 3 H2O + NAD+ => 2-Octaprenyl-6-methoxy-1,4-benzoquinol + 2 ADP + 3 H+ + NADH + 2 phosphate | cytosol | 1.14.13.- | - | -
2-Octaprenyl-6-methoxy-benzoquinol methylase | 2-Octaprenyl-6-methoxy-1,4-benzoquinol + S-Adenosyl-L-methionine => 2-Octaprenyl-3-methyl-6-methoxy- 1,4-benzoquinol + S-Adenosyl-L-homocysteine + H+ | cytosol | 2.1.1.201 | - | -
2-Octaprenyl-3-methyl-6-methoxy-1,4-benzoquinol hydroxylase (anaerobic) | 2-Octaprenyl-3-methyl-6-methoxy- 1,4-benzoquinol + 2 ATP + 3 H2O + NAD+ => 2-Octaprenyl-3-methyl-5-hydroxy-6-methoxy-1,4-benzoquinol + 2 ADP + 3 H+ + NADH + 2 phosphate | cytosol | 1.14.13.- | - | -
3-Dimethylubiquinonol 3-methyltransferase | 2-Octaprenyl-3-methyl-5-hydroxy-6-methoxy-1,4-benzoquinol + S-Adenosyl-L-methionine => S-Adenosyl-L-homocysteine + H+ + Ubiquinol-8 | cytosol | 2.1.1.64 | - | -
S-adenosylmethione,2-demthylmenaquinone methyltransferase (menaquinone 7) | S-Adenosyl-L-homocysteine + Menaquinol 7 + NADP+ => 2-Demethylmenaquinone 7 + S-Adenosyl-L-methionine + NADPH | cytosol | - | - | -
1,4-dihydroxy-2-naphthoate polyprenyltransferase | 2-Demethylmenaquinone 7 + CO2 + NADH + Diphosphate => 1,4-Dihydroxy-2-naphthoate + all-trans-Heptaprenyl diphosphate + NAD+ | cytosol | 2.5.1.74 | - | -
1,4-dihydroxy-2-naphthoate octaprenyltransferase | 1,4-Dihydroxy-2-naphthoate + all-trans-Octaprenyl diphosphate => 2-Demethylmenaquinone 8 + CO2 + H+ + Diphosphate | cytosol | - | 1158702.3.905.peg | -
S-adenosylmethione:2-demthylmenaquinone methyltransferase (menaquinone 8) | 2-Demethylmenaquinone 8 + S-Adenosyl-L-methionine <=> S-Adenosyl-L-homocysteine + H+ + Menaquinone 8 | cytosol | - | 1158702.3.213.peg or 1158702.3.1338.peg | -
1,4-dihydroxy-2-naphthoate octaprenyltransferase | 1,4-Dihydroxy-2-naphthoate + H+ + all-trans-Octaprenyl diphosphate => 2-Demethylmenaquinol 8 + CO2 + Diphosphate | cytosol | 2.5.1.74 | - | -
S-adenosylmethione:2-demthylmenaquinole methyltransferase (menaquinone 8) | 2-Demethylmenaquinol 8 + S-Adenosyl-L-methionine => S-Adenosyl-L-homocysteine + H+ + Menaquinol 8 | cytosol | 2.1.1.163 | - | -
2 succinyl 6 hydroxy 2 4 cyclohexadiene 1 carboxylate synthase | 2-Oxoglutarate + H+ + Isochorismate <=> 2-Succinyl-6-hydroxy-2,4-cyclohexadiene-1-carboxylate + CO2 + Pyruvate | cytosol | 4.2.99.20, 2.2.1.9 | - | -
O-succinylbenzoate-CoA synthase | 2-Succinyl-6-hydroxy-2,4-cyclohexadiene-1-carboxylate => H2O + o-Succinylbenzoate | cytosol | 4.2.1.- | 1158702.3.1656.peg | -
o-succinylbenzoate-CoA ligase | ATP + CoA + o-Succinylbenzoate => AMP + Diphosphate + O-Succinylbenzoyl-CoA | cytosol | 6.2.1.26 | 1158702.3.1657.peg | -
1,4-dihydroxy-2-naphthoyl-CoA synthase | H+ + O-Succinylbenzoyl-CoA => 1,4-Dihydroxy-2-naphthoyl-CoA + H2O | cytosol | - | U3Q_RS08635 | -
1,4-dihydroxy-2-naphthoyl-CoA hydrolase | 1,4-Dihydroxy-2-naphthoyl-CoA + H2O => CoA + 1,4-Dihydroxy-2-naphthoate + H+ | cytosol | - | 1158702.3.810.peg | -
naphthoate synthase | O-Succinylbenzoyl-CoA => CoA + 1,4-Dihydroxy-2-naphthoate | cytosol | 4.1.3.36 | 1158702.3.909.peg | -
4-hydroxybenzoate:pyruvate ligase, reversible | 4-hydroxybenzoate + Pyruvate <=> chorismate | cytosol | - | - | -
isochorismate synthase | chorismate <=> Isochorismate | cytosol | 5.4.99.6 | 1158702.3.906.peg | -
2-succinyl-5-enolpyruvyl-6-hydroxy-3-cyclohexene-1-carboxylic-acid synthase | 2-Oxoglutarate + H+ + Isochorismate => 2-Succinyl-5-enolpyruvyl-6-hydroxy-3-cyclohexene-1-carboxylate + CO2 | cytosol | 2.2.1.9 | 1158702.3.907.peg | -
2-succinyl-6-hydroxy-2,4-cyclohexadiene-1-carboxylate synthase | 2-Succinyl-5-enolpyruvyl-6-hydroxy-3-cyclohexene-1-carboxylate => 2-Succinyl-6-hydroxy-2,4-cyclohexadiene-1-carboxylate + Pyruvate | cytosol | 4.2.99.20 | 1158702.3.908.peg or 1158702.3.1202.peg | -